One subsystem of ZS_bin_21_pep (JianfengLiu1/Biohydrogen_GEMs_iMeta), a genome-scale metabolic model of an organism or community that the file does not name: 41 reactions and 25 genes.
The model file names no subsystems; reactions are grouped by the subsystem or pathway that their identifiers have in BiGG, VMH, KEGG or MetaCyc, so a group may be only a fragment of its pathway.

1. S-adenosylmethione:2-demthylmenaquinole methyltransferase (menaquinone 8), EC 2.1.1.163
   2-Demethylmenaquinol 8 + S-Adenosyl-L-methionine -> S-Adenosyl-L-homocysteine + H+ + Menaquinol 8  (cytosol)

2. Dihydroneopterin aldolase reversible, EC 4.1.2.25
   Dihydroneopterin <-> 6-hydroxymethyl dihydropterin + Glycolaldehyde  (cytosol)

3. 6-hydroxymethyl-dihydropterin pyrophosphokinase, EC 2.7.6.3
   6-hydroxymethyl dihydropterin + ATP -> 6-hydroxymethyl-dihydropterin pyrophosphate + AMP + H+  (cytosol)
   Genes: ZS_bin_21_GM000936

4. Dihydropteroate synthase, EC 2.5.1.15
   4-Aminobenzoate + 6-hydroxymethyl-dihydropterin pyrophosphate -> Dihydropteroate + Diphosphate  (cytosol)
   Genes: ZS_bin_21_GM000938

5. Dihydrofolate synthase, EC 6.3.2.12, 6.3.2.17
   ATP + Dihydropteroate + L-Glutamate -> ADP + 7,8-Dihydrofolate + H+ + Phosphate  (cytosol)
   Genes: ZS_bin_21_GM000247

6. Dihydrofolate reductase, EC 1.5.1.3
   7,8-Dihydrofolate + H+ + NADPH <-> NADP+ + 5,6,7,8-Tetrahydrofolate  (cytosol)
   Genes: ZS_bin_21_GM000017 or ZS_bin_21_GM000816 or ZS_bin_21_GM000938

7. 1-deoxy-D-xylulose 5-phosphate synthase, EC 2.2.1.7
   Glyceraldehyde 3-phosphate + H+ + Pyruvate -> CO2 + 1-deoxy-D-xylulose 5-phosphate  (cytosol)

8. 1-deoxy-D-xylulose reductoisomerase, EC 1.1.1.267
   1-deoxy-D-xylulose 5-phosphate + H+ + NADPH -> 2-C-methyl-D-erythritol 4-phosphate + NADP+  (cytosol)
   Genes: ZS_bin_21_GM000059

9. 2-C-methyl-D-erythritol 4-phosphate cytidylyltransferase, EC 2.7.7.60
   2-C-methyl-D-erythritol 4-phosphate + CTP + H+ -> 4-(cytidine 5'-diphospho)-2-C-methyl-D-erythritol + Diphosphate  (cytosol)
   Genes: ZS_bin_21_GM000658

10. 4-(cytidine 5'-diphospho)-2-C-methyl-D-erythritol kinase, EC 2.7.1.148
   4-(cytidine 5'-diphospho)-2-C-methyl-D-erythritol + ATP -> 2-phospho-4-(cytidine 5'-diphospho)-2-C-methyl-D-erythritol + ADP + H+  (cytosol)
   Genes: ZS_bin_21_GM000636

11. 2-C-methyl-D-erythritol 2,4-cyclodiphosphate synthase, EC 4.6.1.12
   2-phospho-4-(cytidine 5'-diphospho)-2-C-methyl-D-erythritol -> 2-C-methyl-D-erythritol 2,4-cyclodiphosphate + CMP  (cytosol)

12. Glutathione oxidoreductase, EC 1.8.1.7
   Oxidized glutathione + H+ + NADPH <-> 2 Reduced glutathione + NADP+  (cytosol)
   Genes: ZS_bin_21_GM000429

13. GTP cyclohydrolase I, EC 3.5.4.16
   GTP + H2O -> 2-Amino-4-hydroxy-6-(erythro-1,2,3-trihydroxypropyl)dihydropteridine triphosphate + Formate + H+  (cytosol)
   Genes: ZS_bin_21_GM000939

14. Isochorismate synthase, EC 5.4.4.2
   Chorismate <-> Isochorismate  (cytosol)

15. 1-hydroxy-2-methyl-2-(E)-butenyl 4-diphosphate reductase (ipdp), EC 1.17.1.2
   1-hydroxy-2-methyl-2-(E)-butenyl 4-diphosphate + H+ + NADH -> H2O + Isopentenyl diphosphate + NAD+  (cytosol)

16. Dimethylallyltranstransferase, EC 2.5.1.1
   Dimethylallyl diphosphate + Isopentenyl diphosphate -> Geranyl diphosphate + Diphosphate  (cytosol)
   Genes: ZS_bin_21_GM000168

17. Geranyltranstransferase, EC 2.5.1.10
   Geranyl diphosphate + Isopentenyl diphosphate -> Farnesyl diphosphate + Diphosphate  (cytosol)
   Genes: ZS_bin_21_GM000168

18. Undecaprenyl diphosphate synthase, EC 2.5.1.31
   Farnesyl diphosphate + 8 Isopentenyl diphosphate + H+ -> 8 Diphosphate + Undecaprenyl diphosphate  (cytosol)
   Genes: ZS_bin_21_GM000886

19. Lipoate-ATP adenylate transferase, EC 2.7.7.63, 6.3.1.20
   ATP + Lipoate + H+ -> Lipoyl-AMP + Diphosphate  (cytosol)
   Genes: ZS_bin_21_GM000777

20. Lipoyl-adenylate protein ligase
   Lipoyl-AMP -> AMP + Lipoate (protein bound)  (cytosol)
   Genes: ZS_bin_21_GM000777

21. L threonine kinase, EC 2.7.1.177
   ATP + L-Threonine -> ADP + H+ + L-Threonine O-3-phosphate  (cytosol)
   Genes: ZS_bin_21_GM000454

22. 3-methyl-2-oxobutanoate hydroxymethyltransferase, EC 2.1.2.11
   3-Methyl-2-oxobutanoate + H2O + 5,10-Methylenetetrahydrofolate -> 2-Dehydropantoate + 5,6,7,8-Tetrahydrofolate  (cytosol)

23. 2-dehydropantoate 2-reductase, EC 1.1.1.169
   2-Dehydropantoate + H+ + NADPH -> NADP+ + (R)-Pantoate  (cytosol)
   Genes: ZS_bin_21_GM000611 or ZS_bin_21_GM000862

24. Pantothenate synthase, EC 6.3.2.1
   Beta-Alanine + ATP + (R)-Pantoate -> AMP + H+ + (R)-Pantothenate + Diphosphate  (cytosol)
   Genes: ZS_bin_21_GM000468

25. Pantothenate kinase, EC 2.7.1.33
   ATP + (R)-Pantothenate -> D-4'-Phosphopantothenate + ADP + H+  (cytosol)

26. NAD diphosphatase, EC 3.6.1.22, 3.6.1.9
   H2O + NAD+ -> AMP + 2 H+ + NMN  (cytosol)
   Genes: ZS_bin_21_GM001112

27. Nicotinamide-nucleotide amidase, EC 3.5.1.42
   H2O + NMN -> Ammonium + Nicotinate D-ribonucleotide  (cytosol)
   Genes: ZS_bin_21_GM000719

28. NMN nucleosidase, EC 3.2.2.14
   H2O + NMN -> H+ + Nicotinamide + Alpha-D-Ribose 5-phosphate  (cytosol)
   Genes: ZS_bin_21_GM000371

29. NAD kinase, EC 2.7.1.23
   ATP + NAD+ -> ADP + H+ + NADP+  (cytosol)
   Genes: ZS_bin_21_GM000099

30. NAD nucleosidase, EC 3.2.2.5, 3.2.2.6, 3.5.1.-
   H2O + NAD+ -> ADPribose + H+ + Nicotinamide  (cytosol)

31. NAD synthase (nh3), EC 6.3.1.5, 6.3.5.1
   ATP + Deamino-NAD+ + Ammonium -> AMP + H+ + NAD+ + Diphosphate  (cytosol)
   Genes: ZS_bin_21_GM000718

32. Phosphopantothenoylcysteine decarboxylase, EC 4.1.1.36
   N-((R)-4-Phosphopantothenoyl)-L-cysteine + H+ -> CO2 + Pantetheine 4'-phosphate  (cytosol)

33. Pantetheine-phosphate adenylyltransferase, EC 2.7.7.3
   ATP + H+ + Pantetheine 4'-phosphate -> Dephospho-CoA + Diphosphate  (cytosol)
   Genes: ZS_bin_21_GM000865

34. Dephospho-CoA kinase, EC 2.7.1.24
   ATP + Dephospho-CoA -> ADP + CoA + H+  (cytosol)
   Genes: ZS_bin_21_GM000980

35. Pyridoxal 5-phosphate synthase, EC 4.3.3.6
   Glyceraldehyde 3-phosphate + L-Glutamine + D-Ribulose 5-phosphate <-> L-Glutamate + 3 H2O + H+ + Phosphate + Pyridoxal 5'-phosphate  (cytosol)

36. Pyridoxal 5-phosphate phosphatase, EC 3.1.3.74
   H2O + Pyridoxal 5'-phosphate -> Phosphate + Pyridoxal  (cytosol)
   Genes: ZS_bin_21_GM000023

37. Riboflavin kinase, EC 2.7.1.26
   ATP + Riboflavin C17H20N4O6 -> ADP + FMN C17H19N4O9P + H+  (cytosol)

38. FMN adenylyltransferase, EC 2.7.7.2
   ATP + FMN C17H19N4O9P + H+ -> FAD + Diphosphate  (cytosol)

39. O-succinylbenzoate-CoA synthase, EC 4.2.1.113
   2-Succinyl-6-hydroxy-2,4-cyclohexadiene-1-carboxylate -> H2O + O-Succinylbenzoate  (cytosol)

40. O-succinylbenzoate-CoA ligase, EC 6.2.1.26
   ATP + CoA + O-Succinylbenzoate -> AMP + Diphosphate + O-Succinylbenzoyl-CoA  (cytosol)

41. Naphthoate synthase, EC 4.1.3.36
   O-Succinylbenzoyl-CoA -> CoA + 1,4-Dihydroxy-2-naphthoate  (cytosol)

Subsystem: Cofactor and Prosthetic Group Biosynthesis